Glycine, serine and threonine metabolism in Rahnella aquatilis (strain ATCC 33071 / DSM 4594 / JCM 1683 / NBRC 105701 / NCIMB 13365 / CIP 78.65)
Subsystem of Path2Models BMID000000140920, a genome-scale metabolic model of Rahnella aquatilis (strain ATCC 33071 / DSM 4594 / JCM 1683 / NBRC 105701 / NCIMB 13365 / CIP 78.65). It holds 35 reactions and 40 genes.
The model assigns no subsystems; reactions are grouped by the KEGG pathway of their KEGG reaction, so a group may be only a fragment of its pathway. Arrows are two-way because the pipeline did not curate directions.

- 2-oxoglutarate + L-2,4-diazaniumylbutyrate <-> L-aspartate 4-semialdehyde + L-glutamate in the intracellular. L-2,4-diaminobutyrate:2-oxoglutarate 4-aminotransferase (EC 2.6.1.-, 2.6.1.76), encoded by Rahaq2_4836.
- H(+) + 4-phosphonato-L-aspartic acid(2-) + NADPH <-> L-aspartate 4-semialdehyde + NADP(+) + phosphate in the intracellular. L-Aspartate-4-semialdehyde:NADP+ oxidoreductase (phosphorylating) (EC 1.2.1.11), encoded by Rahaq2_0225.
- H(+) + NADH(2-) + L-aspartate 4-semialdehyde <-> L-homoserine zwitterion + NAD(+) in the intracellular. L-Homoserine:NAD+ oxidoreductase (EC 1.1.1.3), encoded by Rahaq2_3895 or Rahaq2_4422.
- H(+) + O-phosphonato-L-homoserine(2-) + ADP <-> ATP + L-homoserine zwitterion in the intracellular. ATP:L-homoserine O-phosphotransferase (EC 2.7.1.39), encoded by Rahaq2_3894.
- H(+) + L-aspartate 4-semialdehyde + NADPH <-> L-homoserine zwitterion + NADP(+) in the intracellular. L-homoserine:NADP+ oxidoreductase (EC 1.1.1.3), encoded by Rahaq2_3895 or Rahaq2_4422.
- H2O + betaine aldehyde + NADP(+) <-> 2 H(+) + betaine + NADPH in the intracellular. p-Cumic alcohol:NADP+ oxidoreductase (EC 1.2.1.8), encoded by Rahaq2_1448.
- H2O + betaine aldehyde + NAD(+) <-> 2 H(+) + NADH(2-) + betaine in the intracellular. p-cumic alcohol:NAD+ oxidoreductase (EC 1.2.1.3, 1.2.1.8), encoded by Rahaq2_1448.
- homocysteine zwitterion + betaine <-> N,N-dimethylglycine zwitterion + L-methionine zwitterion in the intracellular. Trimethylaminoacetate:L-homosysteine S-methyltransferase (EC 2.1.1.5), encoded by Rahaq2_3469 or Rahaq2_4215 or Rahaq2_4292 or Rahaq2_4625.
- H(+) + NADH(2-) + 3-phospho-hydroxypyruvate <-> 3-phospho-D-glycerate + NAD(+) in the intracellular. 3-Phospho-D-glycerate:NAD+ 2-oxidoreductase (EC 1.1.1.95), encoded by Rahaq2_3586.
- 3-phospho-D-glycerate <-> 2-phospho-D-glycerate in the intracellular. 2-Phospho-D-glycerate 2,3-phosphomutase (EC 5.4.2.1, 5.4.2.4), encoded by Rahaq2_0617 or Rahaq2_2005 or Rahaq2_3154 or Rahaq2_3901 or Rahaq2_4454.
- H(+) + 3-phospho-D-glycerate + ADP <-> D-glycerate + ATP in the intracellular. ATP:(R)-glycerate 3-phosphotransferase (EC 2.7.1.31), encoded by Rahaq2_0676.
- H(+) + NADH(2-) + 3-hydroxypyruvate <-> D-glycerate + NAD(+) in the intracellular. D-Glycerate:NAD+ 2-oxidoreductase (EC 1.1.1.26, 1.1.1.29, 1.1.1.79, 1.1.1.81), encoded by Rahaq2_1772.
- H(+) + 3-hydroxypyruvate + NADPH <-> D-glycerate + NADP(+) in the intracellular. D-Glycerate:NADP+ 2-oxidoreductase (EC 1.1.1.79, 1.1.1.81, 1.1.1.92), encoded by Rahaq2_1772.
- H(+) + betaine aldehyde + NADPH <-> NADP(+) + choline in the intracellular. R08558 (EC 1.1.1.-, 1.1.1.1), encoded by Rahaq2_1449.
- choline + an oxidized electron acceptor <-> AH2 + betaine aldehyde in the intracellular. choline:acceptor 1-oxidoreductase (EC 1.1.99.1), encoded by Rahaq2_1449.
- H(+) + NADH(2-) + betaine aldehyde <-> NAD(+) + choline in the intracellular. R08557 (EC 1.1.1.-, 1.1.1.1, 1.1.99.1), encoded by Rahaq2_1449.
- 2 H(+) + NADH(2-) + L-2-amino-3-oxobutanoate <-> L-threonine zwitterion + NAD(+) in the intracellular. L-threonine:NAD+ oxidoreductase (EC 1.1.1.103), encoded by Rahaq2_4459.
- H(+) + NADH(2-) + lipoylprotein <-> dihydrolipoylprotein + NAD(+) in the intracellular. dihydrolipoylprotein:NAD+ oxidoreductase (EC 1.8.1.4), encoded by Rahaq2_3799.
- NH4(+) + dihydrolipoylprotein + (6R)-5,10-methylenetetrahydrofolate <-> (6S)-5,6,7,8-tetrahydrofolate + S(8)-aminomethyldihydrolipoylprotein in the intracellular. S-aminomethyldihydrolipoylprotein:(6S)-tetrahydrofolate aminomethyltransferase (ammonia-forming) (EC 2.1.2.10), encoded by Rahaq2_3577 or Rahaq2_1097.
- CO(2) + S(8)-aminomethyldihydrolipoylprotein <-> glycine + lipoylprotein in the intracellular. glycine:lipoylprotein oxidoreductase (decarboxylating and acceptor-aminomethylating) (EC 1.4.4.2), encoded by Rahaq2_3575.
- glycine + acetaldehyde <-> L-allothreonine zwitterion in the intracellular. L-Allothreonine acetaldehyde-lyase (EC 4.1.2.48, 4.1.2.49, 4.1.2.5), encoded by Rahaq2_1491.
- (6R)-5,10-methylenetetrahydrofolate + H2O + glycine <-> L-serine + (6S)-5,6,7,8-tetrahydrofolate in the intracellular. 5,10-Methylenetetrahydrofolate:glycine hydroxymethyltransferase (EC 2.1.2.1), encoded by Rahaq2_1097 or Rahaq2_3577.
- H2O + O-phospho-L-serine <-> L-serine + phosphate in the intracellular. O-phospho-L-serine phosphohydrolase (EC 3.1.3.2, 3.1.3.26, 3.1.3.3, 3.1.3.8), encoded by Rahaq2_3914.
- NH4(+) + pyruvate <-> L-serine in the intracellular. L-serine ammonia-lyase (EC 4.2.1.13, 4.3.1.15, 4.3.1.17, 4.3.1.19), encoded by Rahaq2_2919 or Rahaq2_3953 or Rahaq2_4384.
- H(+) + CMP + 3-sn-phosphatidyl-L-serine <-> a CDP-diacylglycerol + L-serine in the intracellular. CDP-diacylglycerol:L-serine 3-phosphatidyltransferase (EC 2.7.8.8), encoded by Rahaq2_0775.
- H2O + D-glyceraldehyde 3-phosphate + L-tryptophan zwitterion <-> L-serine + (1S,2R)-1-C-(indol-3-yl)glycerol 3-phosphate(2-) in the intracellular. L-serine hydro-lyase [adding 1-C-(indol-3-yl)glycerol 3-phosphate; L-tryptophan and glyceraldehyde-3-phosphate-forming] (EC 4.2.1.20), encoded by Rahaq2_2054 or Rahaq2_2055.
- L-serine + glyoxylate <-> glycine + 3-hydroxypyruvate in the intracellular. L-Serine:glyoxylate aminotransferase (EC 2.6.1.45), encoded by Rahaq2_1097.
- glycine + acetaldehyde <-> L-threonine zwitterion in the intracellular. L-threonine acetaldehyde-lyase (glycine-forming) (EC 4.1.2.48, 4.1.2.5), encoded by Rahaq2_1491.
- NH4(+) + 2-oxobutanoate <-> L-threonine zwitterion in the intracellular. L-threonine ammonia-lyase (2-oxobutanoate-forming) (EC 4.3.1.19), encoded by Rahaq2_4384.
- O-phosphonato-L-homoserine(2-) + H2O <-> L-threonine zwitterion + phosphate in the intracellular. O-phospho-L-homoserine phosphate-lyase (adding water;L-threonine-forming) (EC 4.2.3.1, 4.2.99.2), encoded by Rahaq2_3893.
- H(+) + CoA + L-2-amino-3-oxobutanoate <-> acetyl-CoA(4-) + glycine in the intracellular. Acetyl-CoA:glycine C-acetyltransferase (EC 2.3.1.29, 2.3.1.37), encoded by Rahaq2_4460.
- 2-oxoglutarate + O-phospho-L-serine <-> 3-phospho-hydroxypyruvate + L-glutamate in the intracellular. 3-Phosphoserine:2-oxoglutarate aminotransferase (EC 2.6.1.52), encoded by Rahaq2_1562 or Rahaq2_3295.
- ATP + L-aspartate(1-) <-> 4-phosphonato-L-aspartic acid(2-) + ADP in the intracellular. ATP:L-aspartate 4-phosphotransferase (EC 2.7.2.4), encoded by Rahaq2_3895 or Rahaq2_4204 or Rahaq2_4422.
- NH4(+) + pyruvate <-> D-serine zwitterion in the intracellular. D-serine ammonia-lyase (EC 4.3.1.18), encoded by Rahaq2_0677.
- H(+) + L-2,4-diazaniumylbutyrate <-> CO(2) + propane-1,3-diamine in the intracellular. L-2,4-diaminobutanoate carboxy-lyase (EC 4.1.1.86), encoded by Rahaq2_2140 or Rahaq2_4837.